One subsystem of Path2Models BMID000000142796, a genome-scale metabolic model of Campylobacter jejuni subsp. jejuni NCTC 11168-BN148: 2 reactions and 2 genes.
The model assigns no subsystems; reactions are grouped by the KEGG pathway of their KEGG reaction, so a group may be only a fragment of its pathway. Arrows are two-way because the pipeline did not curate directions.

- H(+) + diphosphate(3-) + AMP + (R)-pantothenate <=> beta-alanine zwitterion + ATP + (R)-pantoate in the intracellular. (R)-Pantoate:beta-alanine ligase (AMP-forming) (EC 6.3.2.1), encoded by BN148_0297c.
- H(+) + L-aspartate(1-) <=> CO(2) + beta-alanine zwitterion in the intracellular. L-aspartate 1-carboxy-lyase (beta-alanine-forming) (EC 4.1.1.11, 4.1.1.15), encoded by BN148_0296c.

Subsystem: beta-Alanine metabolism